One subsystem of L_lactis_3A (DriesClose/Validation-PaRMMoSaHN), a genome-scale metabolic model of an organism or community that the file does not name: 3 reactions and 2 genes.

- ATP + Nicotinamide ribonucleotide <=> PPi + NAD in the cytosol. ATP:nicotinamide-nucleotide adenylyltransferase (EC 2.7.7.18), encoded by EABAIN_05880.
- ATP + Nicotinate ribonucleotide <=> PPi + Deamido-NAD in the cytosol. ATP:nicotinamide-nucleotide adenylyltransferase (EC 2.7.7.18), encoded by EABAIN_05880.
- ATP + NH3 + Deamido-NAD => PPi + 2 H+ + NAD + AMP in the cytosol. deamido-NAD+:ammonia ligase (AMP-forming) (EC 6.3.1.5), encoded by EABAIN_05900.

Subsystem: NAD biosynthesis from 2-amino-3-carboxymuconate semialdehyde